One subsystem of Model Exported from COBRA Toolbox (hongzhonglu/yeast_GEM_multi_omics_analysis), a genome-scale metabolic model of Saccharomyces cerevisiae S288C: 4 reactions and 1 gene.

1. 4-hydroxybenzoate formation
   4-hydroxybenzoyl-CoA + H2O → 4-hydroxybenzoate + CoA + H+  (cytoplasm)

2. geranylgeranyltranstransferase
   geranylgeranyl diphosphate + isopentenyl diphosphate → diphosphate + pentaprenyl diphosphate  (cytoplasm)

3. chorismate pyruvate lyase
   chorismate → 4-hydroxybenzoate + pyruvate  (cytoplasm)

4. NADPH2:quinone oxidoreductase
   H+ + NADPH + 2 quinone ⇌ NADP(+) + 2 1,4-benzosemiquinone  (cytoplasm)
   Genes: ZTA1
   Note: added after new annotation (PR #142)

Subsystem: Ubiquinone and other terpenoid-quinone biosynthesis